Cardiolipin Biosynthesis CL(15:0/i-18:0/i-21:0/i-21:0) (SMP0205428)

Organism: Homo sapiens
Category: Metabolite Pathway / Metabolic

Description:
Cardiolipin (CL) is an important component of the inner mitochondrial membrane where it constitutes about 20% of the total lipid composition. It is essential for the optimal function of numerous enzymes that are involved in mitochondrial energy metabolism (Wikipedia). Cardiolipin biosynthesis occurs mainly in the mitochondria, but there also exists an alternative synthesis route for CDP-diacylglycerol that takes place in the endoplasmic reticulum. This second route may supplement this pathway. All membrane-localized enzymes are coloured dark green in the image. First, dihydroxyacetone phosphate (or glycerone phosphate) from glycolysis is used by the cytosolic enzyme glycerol-3-phosphate dehydrogenase [NAD(+)] to synthesize sn-glycerol 3-phosphate. Second, the mitochondrial outer membrane enzyme glycerol-3-phosphate acyltransferase esterifies an acyl-group to the sn-1 position of sn-glycerol 3-phosphate to form 1-acyl-sn-glycerol 3-phosphate (lysophosphatidic acid or LPA). Third, the enzyme 1-acyl-sn-glycerol-3-phosphate acyltransferase converts LPA into phosphatidic acid (PA or 1,2-diacyl-sn-glycerol 3-phosphate) by esterifying an acyl-group to the sn-2 position of the glycerol backbone. PA is then transferred to the inner mitochondrial membrane to continue cardiolipin synthesis. Fourth, magnesium-dependent phosphatidate cytidylyltransferase catalyzes the conversion of PA into CDP-diacylglycerol. Fifth, CDP-diacylglycerol--glycerol-3-phosphate 3-phosphatidyltransferase synthesizes phosphatidylglycerophosphate (PGP). Sixth, phosphatidylglycerophosphatase and protein-tyrosine phosphatase dephosphorylates PGP to form phosphatidylglycerol (PG). Last, cardiolipin synthase catalyzes the synthesis of cardiolipin by transferring a phosphatidyl group from a second CDP-diacylglycerol to PG. It requires a divalent metal cation cofactor.

Proteins:
Glycerol-3-phosphate dehydrogenase [NAD(+)], cytoplasmic (GPD1, P21695); 1-Acyl-sn-glycerol-3-phosphate acyltransferase epsilon (AGPAT5, Q9NUQ2); Phosphatidate cytidylyltransferase 2 (CDS2, O95674); CDP-diacylglycerol--glycerol-3-phosphate 3-phosphatidyltransferase, mitochondrial (PGS1, Q32NB8); Phosphatidylglycerophosphatase and protein-tyrosine phosphatase 1 (PTPMT1, Q8WUK0); Cardiolipin synthase (CRLS1, Q9UJA2)

Metabolites:
CDP-DG(i-21:0/i-21:0); Cytidine monophosphate; Cytidine triphosphate; Dihydroxyacetone phosphate; Glycerol 3-phosphate; Isooctadecanoyl-CoA; LysoPA(15:0/0:0); NAD; NADH; Pentadecanoyl-CoA; PG(16:0/16:0)

Reactions among these elements:
1. Dihydroxyacetone phosphate + NADH => Glycerol 3-phosphate + NAD; catalyst: Glycerol-3-phosphate dehydrogenase [NAD(+)], cytoplasmic (GPD1)
2. Pentadecanoyl-CoA + Glycerol 3-phosphate => Coenzyme A + LysoPA(15:0/0:0); catalyst: Glycerol-3-phosphate acyltransferase (GPAM), glycerol-3-phosphate acyltransferase

References:
PMID 16678169, PMID 21173190, PMID 22409430, PMID 18238778, PMID 16460752, PMID 24549054, PMID 7772607, PMID 14702039, PMID 17974005